Reactions with no subsystem in Mycoplasma pneumoniae (strain ATCC 29342 / M129) (part 1 of 2)
Subsystem of Path2Models BMID000000140625, a genome-scale metabolic model of Mycoplasma pneumoniae (strain ATCC 29342 / M129). It holds 171 reactions and 75 genes.

1. MNXR22391_i
   H(+) + 2,3-diketogulonate <=> dehydroascorbate (bicyclic form)  (intracellular)

2. MNXR22392_i
   H(+) + H2O + L-dehydroascorbate <=> dehydroascorbate (bicyclic form)  (intracellular)

3. MNXR22397_i
   3 H(+) + cyclic-2,3-O-oxalyl-L-threonate <=> dehydroascorbate (bicyclic form)  (intracellular)

4. MNXR22393_i
   3 H(+) + L-threonate + oxalate(2-) <=> hydrogen peroxide + dehydroascorbate (bicyclic form)  (intracellular)

5. MNXR63219_i
   H(+) + a 2(R)-hydroperoxy fatty acid <=> CO(2) + H2O + fatty aldehyde  (intracellular)

6. pyruvate:NAD+ 2-oxidoreductase (CoA-acetylating), EC 1.2.1.-, 1.2.1.51, 1.2.4.1, 1.8.1.4, 2.3.1.12
   CoA + pyruvate + NAD(+) <=> NADH(2-) + CO(2) + acetyl-CoA(4-)  (intracellular)
   Genes: MPN390 or MPN391 or MPN392 or MPN393 or MetaCyc_GJ6Z_415_MONOMER or MetaCyc_GJ6Z_416_MONOMER

7. MNXR61851_i, EC 2.3.1.9
   CoA + acetoacetyl-CoA <=> 2 acetyl-CoA(4-)  (intracellular)

8. MNXR24111_i, EC 2.3.1.12
   CoA + a [pyruvate dehydrogenase E2 protein] N6-S-acetyldihydrolipoyl-L-lysine <=> a [pyruvate dehydrogenase E2 protein] N6-dihydrolipoyl-L-lysine + acetyl-CoA(4-)  (intracellular)
   Genes: MetaCyc_GJ6Z_415_MONOMER or MetaCyc_GJ6Z_416_MONOMER

9. MNXR24110_i, EC 1.8.1.4
   H(+) + NADH(2-) + a [pyruvate dehydrogenase E2 protein] N6-lipoyl-L-lysine <=> a [pyruvate dehydrogenase E2 protein] N6-dihydrolipoyl-L-lysine + NAD(+)  (intracellular)
   Genes: MetaCyc_GJ6Z_412_MONOMER or MetaCyc_GJ6Z_415_MONOMER or MetaCyc_GJ6Z_416_MONOMER

10. 2-Oxoglutarate dehydrogenase complex, EC 1.2.1.52, 1.2.4.2, 1.8.1.4, 2.3.1.61
   CoA + 2-oxoglutarate + NAD(+) <=> NADH(2-) + CO(2) + succinyl-CoA(5-)  (intracellular)
   Genes: MPN390

11. 2-oxoglutarate:[dihydrolipoyllysine-residue succinyltransferase]-lipoyllysine 2-oxidoreductase (decarboxylating, acceptor-succinylating), EC 1.2.4.2
   2 H(+) + 2-oxoglutarate + Enzyme N6-(lipoyl)lysine <=> CO(2) + [Dihydrolipoyllysine-residue succinyltransferase] S-succinyldihydrolipoyllysine  (intracellular)
   Genes: MPN390

12. R09094
   H(+) + formate <=> CO(2) + H2  (intracellular)

13. MNXR20389_i, EC 1.4.4.2
   glycine + a [glycine-cleavage complex H protein] N6-lipoyl-L-lysine <=> a [glycine-cleavage complex H protein] N6-aminomethyldihydrolipoyl-L-lysine + CO(2)  (intracellular)

14. MNXR20390_i, EC 2.1.2.10
   a [glycine-cleavage complex H protein] N6-aminomethyldihydrolipoyl-L-lysine + (6S)-5,6,7,8-tetrahydrofolate <=> a [glycine-cleavage complex H protein] N6-dihydrolipoyl-L-lysine + NH4(+) + (6R)-5,10-methylenetetrahydrofolate  (intracellular)

15. MNXR23378_i, EC 1.8.1.4
   H(+) + NADH(2-) + a [glycine-cleavage complex H protein] N6-lipoyl-L-lysine <=> a [glycine-cleavage complex H protein] N6-dihydrolipoyl-L-lysine + NAD(+)  (intracellular)
   Genes: MetaCyc_GJ6Z_412_MONOMER

16. MNXR37190_i, EC 1.1.1.17
   H(+) + NADH(2-) + beta-D-fructofuranose 6-phosphate(2-) <=> NAD(+) + D-mannitol 1-phosphate  (intracellular)
   Genes: MetaCyc_GJ6Z_698_MONOMER

17. fluoroacetaldehyde:NAD+ oxidoreductase, EC 1.2.1.69
   H2O + fluoroacetaldehyde + NAD(+) <=> 2 H(+) + NADH(2-) + fluoroacetate  (intracellular)

18. MNXR22349_i
   NADH(2-) + H2O <=> (6R)-6beta-hydroxy-1,4,5,6-tetrahydronicotinamide adenine dinucleotide  (intracellular)

19. MNXR22348_i
   NADH(2-) + H2O <=> (6S)-6beta-hydroxy-1,4,5,6-tetrahydronicotinamide adenine dinucleotide  (intracellular)

20. Dihydrolipoamide:NAD+ oxidoreductase, EC 1.8.1.4
   H(+) + NADH(2-) + lipoamide <=> (R)-dihydrolipoamide + NAD(+)  (intracellular)
   Genes: MetaCyc_GJ6Z_412_MONOMER

21. MNXR61938_i, EC 6.5.1.2
   DNA + NAD(+) + (deoxynucleotides)(m) <=> AMP + beta-nicotinamide D-ribonucleotide + (deoxynucleotides)(m)  (intracellular)
   Genes: MetaCyc_GJ6Z_374_MONOMER

22. MNXR61937_i, EC 6.5.1.1
   diphosphate(3-) + AMP + deoxyribonucleotide <=> deoxyribonucleotide + ATP + (deoxynucleotides)(m)  (intracellular)
   Genes: MetaCyc_GJ6Z_374_MONOMER

23. RXN0-7024
   (-)-ureidoglycolate + NAD(+) <=> oxalurate + NADH(2-) + H(+)  (intracellular)

24. MNXR22917_i, EC 1.8.1.4
   H(+) + NADH(2-) + a [2-oxoglutarate dehydrogenase E2 protein] N6-lipoyl-L-lysine <=> a [2-oxoglutarate dehydrogenase E2 protein] N6-dihydrolipoyl-L-lysine + NAD(+)  (intracellular)
   Genes: MetaCyc_GJ6Z_412_MONOMER

25. RXN-13872
   NAD(+) <=> cyclic ADP-ribose: C15H20N5O13P2 + nicotinamide  (intracellular)

26. RXN-13873
   cyclic ADP-ribose: C15H20N5O13P2 + H2O <=> ADP-D-ribose + H(+)  (intracellular)

27. MNXR22918_i, EC 1.8.1.4
   H(+) + NADH(2-) + an [apo BCAA dehydrogenase E2 protein] N6-lipoyl-L-lysine <=> an [apo BCAA dehydrogenase E2 protein] N6-dihydrolipoyl-L-lysine + NAD(+)  (intracellular)
   Genes: MetaCyc_GJ6Z_412_MONOMER

28. MNXR61473_i, EC 1.8.1.4
   H(+) + NADH(2-) + a [lipoyl-carrier protein] N6-lipoyl-L-lysine <=> a [lipoyl-carrier protein] N6-dihydrolipoyl-L-lysine + NAD(+)  (intracellular)
   Genes: MetaCyc_GJ6Z_412_MONOMER

29. MNXR24226_i
   H(+) + NH4(+) <=> NH4(+)  (intracellular)

30. MNXR62931_i, EC 1.4.3.19
   H(+) + 2-iminoacetate + H2O <=> NH4(+) + glyoxylate  (intracellular)

31. MNXR24112_i, EC 1.2.4.1
   H(+) + pyruvate + a [pyruvate dehydrogenase E2 protein] N6-lipoyl-L-lysine <=> CO(2) + a [pyruvate dehydrogenase E2 protein] N6-S-acetyldihydrolipoyl-L-lysine  (intracellular)
   Genes: MetaCyc_GJ6Z_415_MONOMER or MetaCyc_GJ6Z_416_MONOMER

32. MNXR62612_i
   Thiamine diphosphate + a [pyruvate dehydrogenase E2 protein] N6-S-acetyldihydrolipoyl-L-lysine <=> a [pyruvate dehydrogenase E2 protein] N6-lipoyl-L-lysine + 2-Hydroxyethyl-ThPP  (intracellular)
   Genes: MetaCyc_GJ6Z_415_MONOMER or MetaCyc_GJ6Z_416_MONOMER

33. MNXR20554_i, EC 1.2.4.4
   (S)-3-methyl-2-oxovalerate + an [apo BCAA dehydrogenase E2 protein] N6-lipoyl-L-lysine <=> [lipoamide acyltransferase] N6-S-[2-methylbutanoyl]dihydrolipoyl-L-lysine + CO(2)  (intracellular)
   Genes: MetaCyc_GJ6Z_413_MONOMER

34. MNXR3069_i, EC 1.1.1.42
   D-threo-isocitrate(3-) + NADP(+) <=> CO(2) + 2-oxoglutarate + NADPH  (intracellular)

35. MNXR62394_i, EC 1.2.5.1
   H2O + pyruvate + L-glutamine residue <=> CO(2) + an ubiquinol + acetate  (intracellular)
   Genes: MetaCyc_GJ6Z_416_MONOMER

36. MNXR63900_i, EC 1.1.5.3
   L-glutamine residue + sn-glycerol 3-phosphate(2-) <=> an ubiquinol + glycerone phosphate  (intracellular)

37. MNXR21689_i
   fluoroacetaldehyde + glycerone phosphate <=> 5-fluoro-5-deoxy-d-ribulose-1-phosphate  (intracellular)

38. MNXR21688_i, EC 5.3.1.-
   5-fluoro-5-deoxy-D-ribose-1-phosphate <=> 5-fluoro-5-deoxy-d-ribulose-1-phosphate  (intracellular)

39. MNXR37313_i
   beta-D-glucose 1-phosphate(2-) <=> alpha-D-glucose 1-phosphate(2-)  (intracellular)

40. MNXR63885_i, EC 2.4.1.1
   phosphate + alpha-D-glucose <=> alpha-D-glucose 1-phosphate(2-) + alpha-D-glucose  (intracellular)
   Genes: MetaCyc_GJ6Z_230_MONOMER

41. MNXR39720_i, EC 3.2.1.20
   H2O + alpha-maltotriose <=> beta-maltose + alpha-D-glucose  (intracellular)

42. MNXR39730_i, EC 2.4.1.25
   beta-D-glucose + alpha-maltotetraose <=> alpha-maltotriose + beta-maltose  (intracellular)

43. MNXR39737_i, EC 2.4.1.1
   alpha-maltotriose + alpha-D-glucose 1-phosphate(2-) <=> alpha-maltotetraose + phosphate  (intracellular)
   Genes: MetaCyc_GJ6Z_230_MONOMER

44. MNXR37145_i, EC 2.4.1.1
   alpha-maltotetraose + alpha-D-glucose 1-phosphate(2-) <=> glycogen + phosphate  (intracellular)
   Genes: MetaCyc_GJ6Z_230_MONOMER

45. MNXR61973_i, EC 2.4.1.1
   limit dextrin + alpha-D-glucose 1-phosphate(2-) <=> glycogen + phosphate  (intracellular)
   Genes: MetaCyc_GJ6Z_230_MONOMER

46. MNXR63884_i, EC 3.2.1.33
   H2O + limit dextrin <=> alpha-maltotetraose + a debranched limit dextrin  (intracellular)

47. MNXR37839_i, EC 2.4.1.1
   alpha-D-glucose 1-phosphate(2-) <=> a debranched limit dextrin + phosphate  (intracellular)
   Genes: MetaCyc_GJ6Z_230_MONOMER

48. MNXR19762_i, EC 3.2.1.33
   beta-D-glucose + a debranched limit dextrin <=> a limit dextrin with short branches + H2O  (intracellular)

49. MNXR63669_i, EC 2.4.1.25
   limit dextrin <=> a limit dextrin with short branches  (intracellular)

50. MNXR37560_i, EC 2.4.1.1
   a linear malto-oligosaccharide + phosphate <=> a linear malto-oligosaccharide + alpha-D-glucose 1-phosphate(2-)  (intracellular)
   Genes: MetaCyc_GJ6Z_230_MONOMER

51. 1,4-alpha-D-Glucan:orthophosphate alpha-D-glucosyltransferase, EC 2.4.1.1
   linear maltodextrin + phosphate <=> linear maltodextrin + alpha-D-glucose 1-phosphate(2-)  (intracellular)
   Genes: MetaCyc_GJ6Z_230_MONOMER

52. MNXR37629_i, EC 2.4.1.1
   a long-linear glucan + phosphate <=> a long-linear glucan + alpha-D-glucose 1-phosphate(2-)  (intracellular)
   Genes: MetaCyc_GJ6Z_230_MONOMER

53. MNXR22398_i
   2,3-diketogulonate <=> 2-carboxy-L-xylonolactone  (intracellular)

54. MNXR22399_i
   H2O + 2-carboxy-L-xylonolactone <=> H(+) + 2-carboxy-L-threo-pentonate  (intracellular)

55. MNXR24255_i
   beta-D-ribose <=> aldehydo-D-ribose  (intracellular)

56. MNXR6175_i, EC 3.2.2.3
   H2O + uridine <=> uracil + aldehydo-D-ribose  (intracellular)

57. MNXR24172_i, EC 3.2.2.1
   H2O + guanosine <=> aldehydo-D-ribose + guanine  (intracellular)

58. MNXR5507_i, EC 3.2.2.-
   H2O + cytidine <=> aldehydo-D-ribose + cytosine  (intracellular)

59. MNXR20082_i, EC 3.2.2.7
   H2O + adenosine <=> adenine + aldehydo-D-ribose  (intracellular)

60. MNXR22786_i
   H(+) + ribose-1-arsenate + dihydrolipoate <=> lipoate + aldehydo-D-ribose + arsenite(1-)  (intracellular)
   Genes: MetaCyc_GJ6Z_273_MONOMER

61. MNXR24028_i, EC 1.20.4.1
   H2O + arsenite(1-) + an oxidized glutaredoxin <=> a reduced glutaredoxin + arsenate(2-)  (intracellular)
   Genes: MetaCyc_GJ6Z_273_MONOMER

62. MNXR37677_i, EC 2.4.2.1
   purine ribonucleoside + arsenate(2-) <=> ribose-1-arsenate + purine nucleobase  (intracellular)
   Genes: MetaCyc_GJ6Z_64_MONOMER

63. MNXR37237_i, EC 2.4.2.1
   purine ribonucleoside + phosphate <=> alpha-D-ribose 1-phosphate(2-) + purine nucleobase  (intracellular)
   Genes: MetaCyc_GJ6Z_64_MONOMER

64. RXN-14029
   a purine 2'-deoxyribonucleoside: + phosphate <=> purine nucleobase + 2-deoxy-alpha-D-ribose 1-phosphate(2-)  (intracellular)
   Genes: MetaCyc_GJ6Z_64_MONOMER

65. MNXR62751_i, EC 3.5.1.-
   H2O + a [lipoyl-carrier protein] N6-lipoyl-L-lysine <=> lipoate + lipoylprotein  (intracellular)

66. MNXR24114_i, EC 2.7.7.63
   H(+) + an apo glycine-cleavage complex H protein + lipoate + ATP <=> diphosphate(3-) + AMP + a [glycine-cleavage complex H protein] N6-lipoyl-L-lysine  (intracellular)
   Genes: MetaCyc_GJ6Z_411_MONOMER

67. MNXR62758_i, EC 2.7.7.63
   AMP + a [glycine-cleavage complex H protein] N6-lipoyl-L-lysine <=> an apo glycine-cleavage complex H protein + lipoyl-AMP(1-)  (intracellular)
   Genes: MetaCyc_GJ6Z_411_MONOMER

68. MNXR63595_i, EC 2.7.7.63
   AMP + a [lipoyl-carrier protein] N6-lipoyl-L-lysine <=> lipoyl-AMP(1-) + lipoylprotein  (intracellular)
   Genes: MetaCyc_GJ6Z_411_MONOMER

69. MNXR63877_i
   ATP + octanoate + lipoylprotein <=> diphosphate(3-) + AMP + a [lipoyl-carrier protein] N6-octanoyl-L-lysine  (intracellular)
   Genes: MetaCyc_GJ6Z_411_MONOMER

70. MNXR63990_i, EC 2.8.1.8
   2 5'-deoxyadenosine + 2 L-methionine zwitterion + a [lipoyl-carrier protein] N6-lipoyl-L-lysine <=> 2 S-adenosyl-L-methionine + a [lipoyl-carrier protein] N6-octanoyl-L-lysine + 2 hydrogen sulfide  (intracellular)

71. MNXR57541_i, EC 2.1.1.221
   H(+) + S-adenosyl-L-homocysteine + N1-methylguanine9 in tRNA <=> guanine9 in tRNA + S-adenosyl-L-methionine  (intracellular)
   Genes: MetaCyc_GJ6Z_705_MONOMER

72. MNXR57540_i, EC 2.1.1.228
   H(+) + S-adenosyl-L-homocysteine + N1-methylguanine37 in tRNA <=> guanine37 in tRNA + S-adenosyl-L-methionine  (intracellular)
   Genes: MetaCyc_GJ6Z_705_MONOMER

73. S-adenosyl-L-methionine:fluoride adenosyltransferase, EC 2.5.1.63
   5'-deoxy-5'-fluoroadenosine + L-methionine zwitterion <=> S-adenosyl-L-methionine + fluoride  (intracellular)

74. MNXR57578_i, EC 4.1.99.19
   2 H(+) + 2-iminoacetate + 5'-deoxyadenosine + L-methionine zwitterion + 4-methylphenol + an oxidized electron acceptor <=> S-adenosyl-L-methionine + AH2 + L-tyrosine zwitterion  (intracellular)

75. MNXR62255_i
   2 H(+) + ascorbate + an oxidized electron acceptor <=> AH2 + Ascorbate radical  (intracellular)

76. MNXR62000_i
   pyruvate + AH2 <=> (S)-lactate + an oxidized electron acceptor  (intracellular)
   Genes: MetaCyc_GJ6Z_720_MONOMER

77. MNXR61999_i, EC 1.1.2.3
   (S)-lactate + 2 ferricytochrome c <=> 2 a reduced c-type cytochrome + pyruvate  (intracellular)
   Genes: MetaCyc_GJ6Z_720_MONOMER

78. MNXR57496_i, EC 1.11.1.11
   H(+) + ascorbate + L-dehydroascorbate <=> 2 Ascorbate radical  (intracellular)

79. MNXR56782_i, EC 1.11.1.11
   2 H2O + 2 Ascorbate radical <=> 2 H(+) + 2 ascorbate + hydrogen peroxide  (intracellular)

80. MNXR22154_i, EC 1.11.1.11
   H(+) + 2 ascorbate + hydrogen peroxide <=> ascorbate + 2 H2O + L-dehydroascorbate  (intracellular)

81. Deoxynucleoside triphosphate:DNA deoxynucleotidyltransferase, EC 2.7.7.31, 2.7.7.49, 2.7.7.7
   2'-deoxyribonucleoside triphosphate + DNA <=> diphosphate(3-) + DNA  (intracellular)
   Genes: MetaCyc_GJ6Z_1_MONOMER or MetaCyc_GJ6Z_36_MONOMER or MetaCyc_GJ6Z_399_MONOMER or MetaCyc_GJ6Z_7_MONOMER

82. MNXR61655_i, EC 3.1.26.4
   H2O + a RNA-DNA hybrid <=> DNA + a nucleoside monophosphate  (intracellular)
   Genes: MetaCyc_GJ6Z_124_MONOMER

83. MNXR38001_i, EC 3.1.13.5
   a tRNA precursor with a 5' extension and a short 3' extension <=> a tRNA precursor with a 5' extension + a nucleoside monophosphate  (intracellular)

84. MNXR24308_i, EC 3.1.26.5
   a tRNA precursor with a 5' extension <=> a single-stranded RNA + an uncharged tRNA  (intracellular)
   Genes: MetaCyc_GJ6Z_727_MONOMER

85. MNXR19665_i, EC 3.1.26.5
   a tRNA precursor with a 5' extension and a short 3' extension <=> a single-stranded RNA + a tRNA precursor with a short 3' extension  (intracellular)
   Genes: MetaCyc_GJ6Z_727_MONOMER

86. MNXR19663_i, EC 3.1.26.3
   RNase III mRNA processing substrate <=> RNase III processing product mRNA + 2 a single-stranded RNA  (intracellular)
   Genes: MetaCyc_GJ6Z_590_MONOMER

87. MNXR38002_i, EC 3.1.13.5
   a tRNA precursor with a short 3' extension <=> an uncharged tRNA + a nucleoside monophosphate  (intracellular)

88. MNXR38000_i, EC 2.7.7.56
   ribonucleoside diphosphate + an uncharged tRNA <=> a tRNA precursor with a short 3' extension + phosphate  (intracellular)

89. MNXR37944_i, EC 3.1.13.1
   a tRNA precursor with a 5' extension and a long 3' trailer <=> a tRNA precursor with a 5' extension + a nucleoside monophosphate  (intracellular)
   Genes: MetaCyc_GJ6Z_250_MONOMER

90. MNXR37999_i, EC 2.7.7.56
   ribonucleoside diphosphate + a tRNA precursor with a 5' extension <=> a tRNA precursor with a 5' extension and a short 3' extension + phosphate  (intracellular)

91. MNXR24313_i, EC 3.1.26.12
   a polycistronic tRNA precursor <=> a tRNA precursor with a 5' extension and a short 3' extension + a polycistronic tRNA precursor  (intracellular)

92. MNXR37998_i, EC 3.1.13.1
   a tRNA precursor with a 5' extension and a long 3' trailer <=> a tRNA precursor with a 5' extension and a short 3' extension + a nucleoside monophosphate  (intracellular)

93. MNXR24306_i, EC 3.1.26.12
   a polycistronic tRNA precursor <=> a polycistronic tRNA precursor + a tRNA precursor with a 5' extension and a long 3' trailer  (intracellular)

94. MNXR36914_i, EC 3.2.2.23
   DNA + 2,6-diamino-5-formamido-4-hydroxypyrimidine <=> a DNA containing ring-opened 7-methylguanine + H2O  (intracellular)
   Genes: MetaCyc_GJ6Z_401_MONOMER

95. MNXR36856_i, EC 3.1.21.3
   ATP + DNA <=> ADP + a double stranded DNA with 5'-terminal phosphate + phosphate  (intracellular)
   Genes: MetaCyc_GJ6Z_359_MONOMER or MetaCyc_GJ6Z_362_MONOMER or MetaCyc_GJ6Z_363_MONOMER or MetaCyc_GJ6Z_364_MONOMER